Gut microbiome atlas model msp_0206: Streptomycin biosynthesis
Organism: Butyrivibrio crossotus (metagenomic species pangenome msp_0206)
6 reactions.
The model file names no subsystems; reactions are grouped by the subsystem or pathway that their identifiers have in BiGG, VMH, KEGG or MetaCyc, so a group may be only a fragment of its pathway.

reaction | equation | compartment | EC | gene rule | PMID
rxn00216: ATP:D-glucose 6-phosphotransferase | ATP + D-Glucose => ADP + D-glucose-6-phosphate | cytosol | 2.7.1.1, 2.7.1.2 | - | -
rxn00883: 1D-myo-Inositol 3-phosphate phosphahydrolase | H2O + Inositol 3-phosphate => Phosphate + H+ + L-Inositol | cytosol | 3.1.3.25 | - | -
rxn01675: dTTP:alpha-D-glucose-1-phosphate thymidylyltransferase | Glucose-1-phosphate + TTP <=> PPi + dTDPglucose | cytosol | 2.7.7.24, 2.7.7.33 | - | -
rxn01997: dTDPglucose 4,6-hydro-lyase | dTDPglucose => H2O + dTDP-4-oxo-6-deoxy-D-glucose | cytosol | 4.2.1.46 | - | -
rxn02000: dTDP-4-dehydro-6-deoxy-D-glucose 3,5-epimerase | dTDP-4-oxo-6-deoxy-D-glucose <=> dTDP-4-oxo-L-rhamnose | cytosol | 5.1.3.13 | - | -
rxn02003: dTDP-6-deoxy-L-mannose:NADP+ 4-oxidoreductase | NADPH + H+ + dTDP-4-oxo-L-rhamnose => NADP + dTDP-rhamnose | cytosol | 1.1.1.133 | - | -